SRR9220617.asm1 (Gibbons-Lab/2021_microbiome_course_data): Reactions with no subsystem
Organism: an organism or community that the file does not name
55 reactions and 49 genes.

1. Aryl alcohol dehydrogenase
   Nicotinamide adenine dinucleotide - reduced + Phenylacetaldehyde <-> Nicotinamide adenine dinucleotide + Phenylethyl alcohol  (cytosol)
   Genes: k141_31_16

2. Acyl-CoA dehydrogenase (decanoyl-CoA), EC 1.3.99.3
   Decanoyl-CoA (n-C10:0CoA) + Nicotinamide adenine dinucleotide -> Trans-Dec-2-enoyl-CoA + H+ + Nicotinamide adenine dinucleotide - reduced  (cytosol)
   Genes: k141_182_6

3. Acyl-CoA dehydrogenase (dodecanoyl-CoA)
   Dodecanoyl-CoA (n-C12:0CoA) + Nicotinamide adenine dinucleotide -> Trans-Dodec-2-enoyl-CoA + H+ + Nicotinamide adenine dinucleotide - reduced  (cytosol)
   Genes: k141_182_6

4. Aconitase I
   Citrate <-> Cis-Aconitate + H2O  (cytosol)
   Genes: k141_86_281

5. Aconitase II
   Cis-Aconitate + H2O <-> Isocitrate  (cytosol)
   Genes: k141_86_281

6. Phosphoadenylyl selenate reductase  thioredoxin
   3'-Phosphoadenylylselenate + Reduced thioredoxin -> 2 H+ + Adenosine 3',5'-bisphosphate + Selenite + Oxidized thioredoxin  (cytosol)
   Genes: k141_200_14 or k141_26_15 or k141_33_6

7. Phosphoribosylaminoimidazole carboxylase
   5-amino-1-(5-phospho-D-ribosyl)imidazole + ATP + CO2 + H2O -> 5-Carboxyamino-1-(5-phospho-D-ribosyl)imidazole + ADP + 2 H+ + Phosphate  (cytosol)
   Genes: k141_111_11

8. Phosphoribosylaminoimidazole carboxymutase
   5-Carboxyamino-1-(5-phospho-D-ribosyl)imidazole -> 5-amino-1-(5-phospho-D-ribosyl)imidazole-4-carboxylate  (cytosol)
   Genes: k141_111_12

9. Anthranilate synthase (NH3)
   Chorismate + Ammonia -> Anthranilate + H2O + Pyruvate  (cytosol)
   Genes: k141_52_11 and k141_69_191

10. Pyruvate acetaldehydetransferase (decarboxylating)
   2 H+ + Pyruvate + Thiamine diphosphate -> 2-(alpha-Hydroxyethyl)thiamine diphosphate + CO2  (cytosol)
   Genes: k141_139_116 and k141_26_4 and k141_86_244

11. 2-aceto-2-hydroxybutanoate synthase
   2-(alpha-Hydroxyethyl)thiamine diphosphate + 2-Oxobutanoate -> (S)-2-Aceto-2-hydroxybutanoate + H+ + Thiamine diphosphate  (cytosol)
   Genes: k141_139_116 and k141_26_4 and k141_86_244

12. PDC
   2-(alpha-Hydroxyethyl)thiamine diphosphate <-> Acetaldehyde + Thiamine diphosphate  (cytosol)

13. Biomass reaction
   0.000223 10-Formyltetrahydrofolate + 0.513689 L-Alanine + 0.000223 S-Adenosyl-L-methionine + 0.295792 L-Arginine + 0.241055 L-Asparagine + 0.241055 L-Aspartate + 54.1248 ATP + 0.005205 Calcium + 0.005205 Chloride + 0.000576 Coenzyme A + 0.0001 Co2+ + 0.133508 CTP + 0.000709 Copper + 0.09158 L-Cysteine + 0.026166 DATP + 0.027017 DCTP + 0.027017 DGTP + 0.026166 DTTP + 0.000223 Flavin adenine dinucleotide oxidized + 0.006715 Fe2+ + 0.007808 Iron (Fe3+) + 0.26316 L-Glutamine + 0.26316 L-Glutamate + 0.612638 Glycine + 0.215096 GTP + 48.6015 H2O + 0.094738 L-Histidine + 0.290529 L-Isoleucine + 0.195193 Potassium + 0.450531 L-Leucine + 0.343161 L-Lysine + 0.153686 L-Methionine + 0.008675 Magnesium + 0.000223 5,10-Methylenetetrahydrofolate + 0.000691 Manganese + 0.0001 Menaquinol 8 + 0.001831 Nicotinamide adenine dinucleotide + 0.000447 Nicotinamide adenine dinucleotide phosphate + 0.185265 L-Phenylalanine + 0.221055 L-Proline + 0.000223 Pyridoxal 5'-phosphate + 0.000223 Riboflavin C17H20N4O6 + 0.215792 L-Serine + 0.004338 Sulfate + 0.000223 5,6,7,8-Tetrahydrofolate + 0.000223 Thiamine diphosphate + 0.253687 L-Threonine + 0.056843 L-Tryptophan + 0.137896 L-Tyrosine + 0.1 Undecaprenyl-diphospho-N-acetylmuramoyl-(N-acetylglucosamine)-L-ala-D-glu-meso-2,6-diaminopimeloyl-D-ala-D-ala + 0.144104 UTP + 0.423162 L-Valine + 0.000341 Zinc -> 53.95 ADP + 53.95 H+ + 53.9457 Phosphate + 0.773903 Diphosphate  (cytosol)

14. Acetolactate synthase
   2-(alpha-Hydroxyethyl)thiamine diphosphate + Pyruvate -> (S)-2-Acetolactate + H+ + Thiamine diphosphate  (cytosol)
   Genes: k141_139_116 and k141_26_4 and k141_86_244

15. L-alanine dehydrogenase
   2 H+ + Nicotinamide adenine dinucleotide - reduced + Ammonia + Pyruvate -> L-Alanine + H2O + Nicotinamide adenine dinucleotide  (cytosol)
   Genes: k141_21_9

16. L-asparaginase
   L-Asparagine + H2O -> L-Aspartate + H+ + Ammonia  (cytosol)
   Genes: k141_212_27

17. L-aspartate oxidase (deaminating; oxaloacetate)
   L-Aspartate + H2O + O2 -> Hydrogen peroxide + H+ + Ammonia + Oxaloacetate  (cytosol)
   Genes: k141_0_126

18. Catalase  periplasm
   2 Hydrogen peroxide -> 2 H2O + O2  (periplasm)
   Genes: k141_51_121

19. Carbamate kinase
   ATP + CO2 + Ammonia -> ADP + Carbamoyl phosphate + H+  (cytosol)
   Genes: k141_111_10

20. CTP synthase (NH3)
   ATP + Ammonia + UTP -> ADP + CTP + H+ + Phosphate  (cytosol)
   Genes: k141_165_216

21. Cyanate aminohydrolase
   Cyanate + 2 H+ + Bicarbonate -> 2 CO2 + Ammonia  (cytosol)
   Genes: k141_134_147

22. Dihydromonapterin reductase
   Dihydromonapterin + H+ + Nicotinamide adenine dinucleotide - reduced -> Nicotinamide adenine dinucleotide + Tetrahydromonapterin  (cytosol)
   Genes: k141_184_16

23. Diaminohydroxyphosphoribosylaminopyrimidine deaminase
   2 5 Diamino 6 hydroxy 4 5 phosphoribosylamino pyrimidine + H2O -> 5-Amino-6-(5'-phosphoribosylamino)uracil + Ammonia  (cytosol)
   Genes: k141_134_80

24. FGFT
   N2-Formyl-N1-(5-phospho-D-ribosyl)glycinamide + 2 H+ + 5,6,7,8-Tetrahydrofolate -> N1-(5-Phospho-D-ribosyl)glycinamide + H2O + 5,10-Methenyltetrahydrofolate  (cytosol)
   Genes: k141_139_8 or k141_51_240

25. Flavodoxin reductase (NADPH), EC 1.19.1.1
   Flavodoxin (oxidized) - obsolete + H+ + Nicotinamide adenine dinucleotide phosphate - reduced -> Flavodoxin (reduced) - obsolete + Nicotinamide adenine dinucleotide phosphate  (cytosol)
   Genes: (k141_165_90 and k141_87_91) or (k141_87_91 and k141_98_117)

26. Carboxylic acid dissociation
   H+ + Bicarbonate <-> Carbonic acid  (cytosol)
   Genes: none (spontaneous)

27. Histidinol dehydrogenase
   L-Histidinol + Nicotinamide adenine dinucleotide -> 2 H+ + L-Histidinal + Nicotinamide adenine dinucleotide - reduced  (cytosol)
   Genes: k141_32_11

28. Histidinal dehydrogenase
   H2O + L-Histidinal + Nicotinamide adenine dinucleotide -> H+ + L-Histidine + Nicotinamide adenine dinucleotide - reduced  (cytosol)
   Genes: k141_32_11

29. Hydroxymethylbilane synthase
   H2O + 4 Porphobilinogen -> 4 H+ + Hydroxymethylbilane + 4 Ammonia  (cytosol)
   Genes: k141_26_35

30. Malolactic enzyme
   H+ + L-Malate -> CO2 + L-Lactate  (cytosol)
   Genes: k141_31_15

31. 2C-methyl-D-erythritol 2,4 cyclodiphosphate dehydratase (FRDX)
   2-C-methyl-D-erythritol 2,4-cyclodiphosphate + 2 Reduced ferredoxin + H+ -> 2 Oxidized ferredoxin + 1-hydroxy-2-methyl-2-(E)-butenyl 4-diphosphate + H2O  (cytosol)
   Genes: k141_0_67

32. NADH peroxidase, EC 1.11.1.1
   Hydrogen peroxide + H+ + Nicotinamide adenine dinucleotide - reduced -> 2 H2O + Nicotinamide adenine dinucleotide  (cytosol)
   Genes: k141_165_289 or (k141_98_182 and k141_98_183)

33. NADH oxidase, EC 1.6.3.1, 1.6.3.3
   H+ + Nicotinamide adenine dinucleotide - reduced + O2 -> Hydrogen peroxide + Nicotinamide adenine dinucleotide  (cytosol)
   Genes: k141_165_289 or k141_98_182

34. Phosphonate hydrogenase (periplasm)
   H2O + Phosphonate -> Hydrogen + Phosphate  (periplasm)
   Genes: k141_134_111

35. Prenyl transferase
   Farnesyl diphosphate + 4 Isopentenyl diphosphate -> All-trans-Heptaprenyl diphosphate + 4 Diphosphate  (cytosol)
   Genes: k141_124_170

36. L-threonine deaminase
   L-Threonine -> 2-Oxobutanoate + H+ + Ammonia  (cytosol)
   Genes: k141_26_8

37. Thymidine kinase GTPThymidine
   GTP + Thymidine -> DTMP + GDP + H+  (cytosol)
   Genes: k141_125_7

38. Tryptophan synthase
   C'-(3-Indolyl)-glycerol 3-phosphate -> Glyceraldehyde 3-phosphate + Indole  (cytosol)
   Genes: k141_52_7 and k141_52_8

39. Tryptophan synthase
   Indole + L-Serine <-> H2O + L-Tryptophan  (cytosol)
   Genes: k141_52_7 and k141_52_8

40. Aromatic amino acid aminotransferase phenylalanine
   Indolepyruvate + L-Phenylalanine <-> Phenylpyruvate + L-Tryptophan  (cytosol)
   Genes: k141_98_188

41. Aromatic amino acid aminotransferase phenylalanine
   4-Methyl-2-oxopentanoate + L-Phenylalanine <-> L-Leucine + Phenylpyruvate  (cytosol)
   Genes: k141_98_188

42. Aromatic amino acid aminotransferase tryptophan
   4-Methyl-2-oxopentanoate + L-Tryptophan <-> Indolepyruvate + L-Leucine  (cytosol)
   Genes: k141_98_188

43. Aromatic amino acid aminotransferase tryptophan
   (S)-3-Methyl-2-oxopentanoate + L-Tryptophan <-> L-Isoleucine + Indolepyruvate  (cytosol)
   Genes: k141_98_188

44. Aromatic amino acid aminotransferase phenylalanine
   (S)-3-Methyl-2-oxopentanoate + L-Phenylalanine <-> L-Isoleucine + Phenylpyruvate  (cytosol)
   Genes: k141_98_188

45. Aromatic amino acid aminotransferase tyrosine
   (S)-3-Methyl-2-oxopentanoate + L-Tyrosine <-> 3-(4-Hydroxyphenyl)pyruvate + L-Isoleucine  (cytosol)
   Genes: k141_98_188

46. Aromatic amino acid aminotransferase tyrosine
   4-Methyl-2-oxopentanoate + L-Tyrosine <-> 3-(4-Hydroxyphenyl)pyruvate + L-Leucine  (cytosol)
   Genes: k141_98_188

47. Aromatic amino acid aminotransferase tyrosine
   Phenylpyruvate + L-Tyrosine <-> 3-(4-Hydroxyphenyl)pyruvate + L-Phenylalanine  (cytosol)
   Genes: k141_98_188

48. Aromatic amino acid aminotransferase tyrosine
   Indolepyruvate + L-Tyrosine <-> 3-(4-Hydroxyphenyl)pyruvate + L-Tryptophan  (cytosol)
   Genes: k141_98_188

49. Phosphoadenylyl selenate reductase  glutaredoxin
   3'-Phosphoadenylylselenate + Glutaredoxin (reduced) -> Glutaredoxin (oxidized) + 2 H+ + Adenosine 3',5'-bisphosphate + Selenite  (cytosol)
   Genes: k141_104_44

50. Glutaredoxin reductase, EC 1.8.4.2
   Glutaredoxin (oxidized) + 2 Reduced glutathione -> Glutaredoxin (reduced) + Oxidized glutathione  (cytosol)
   Genes: k141_100_22 or k141_104_44 or k141_212_50 or k141_51_44

51. Glutamine synthetase
   ATP + L-Glutamate + Ammonia -> ADP + L-Glutamine + Phosphate  (cytosol)
   Genes: k141_186_4

52. Glutaminase
   L-Glutamine + H2O -> L-Glutamate + H+ + Ammonia  (cytosol)
   Genes: k141_121_23

53. Glutamyl tRNA synthetase
   ATP + L-Glutamate + TRNA (Glu) -> AMP + L-Glutamyl-tRNA(Glu) + Diphosphate  (cytosol)
   Genes: k141_139_93

54. Glycine oxidoreductase (NADH)
   Glyoxylate + 2 H+ + Nicotinamide adenine dinucleotide - reduced + Ammonia -> Glycine + H2O + Nicotinamide adenine dinucleotide  (cytosol)
   Genes: k141_21_9

55. Glycine oxidase
   Glycine + H2O + O2 -> Glyoxylate + Hydrogen peroxide + H+ + Ammonia  (cytosol)
   Genes: k141_136_17